Pyruvate metabolism in Staphylococcus epidermidis NIHLM018
Subsystem of AGORA2 Staphylococcus epidermidis NIHLM018, a genome-scale metabolic model of Staphylococcus epidermidis NIHLM018, version 2.01. It holds 29 reactions and 47 genes.

1. aldehyde dehydrogenase (aminoacetaldehyde, nad[c]), EC 1.2.1.3
   Aminoacetaldehyde + H2O + NAD+ ⇌ Glycine + 2 H+ + NADH  (cytosol)
   Genes: WP_002501779.1 or HMPREF9979_RS04755 or EQW00_RS04705 [WP_001830423.1] or HMPREF9979_RS03220 or EQW00_RS02325 [WP_002438147.1] or EQW00_RS04095 [WP_001832742.1]
   MetaNetX MNXR27865

2. Acyl-CoA hydrolase
   Acyl coenzyme A + H2O ⇌ R total + CoA + 2 H+  (cytosol)
   Genes: HMPREF9979_RS04950

3. acetoin dehydrogenase, EC 1.1.1.5
   (R)-Acetoin + NAD+ → Diacetyl + H+ + NADH  (cytosol)
   Genes: HMPREF9979_RS06310
   MetaNetX MNXR15024

4. (R)-Acetoin racemase
   (R)-Acetoin ⇌ (S)-Acetoin  (cytosol)
   Genes: rpe [WP_001830173.1] or HMPREF9979_RS07075

5. (S)-alpha-hydroxyglutarate dehydrogenase
   NAD+ + (S)-2-Hydroxyglutarate ⇌ 2-Oxoglutarate + H+ + NADH  (cytosol)
   Genes: WP_002501817.1

6. 2-Oxogluterate synthase, EC 1.2.4.2, 1.8.1.4, 2.3.1.61
   CO2 + NADH + Succinyl-CoA → 2-Oxoglutarate + CoA + NAD+  (cytosol)
   Genes: HMPREF9979_RS01335 or HMPREF9979_RS01340
   MetaNetX MNXR595

7. alcohol dehydrogenase (glycerol), EC 1.1.1.1
   D-Glyceraldehyde + H+ + NADH ⇌ Glycerol + NAD+  (cytosol)
   Genes: HMPREF9979_RS10160 or WP_001832329.1 or HMPREF9979_RS10740
   MetaNetX MNXR68334

8. Dihydroxyacetone phosphotransferase, EC 2.7.1.121
   glycerone + Phosphoenolpyruvate → Dihydroxyacetone phosphate + Pyruvate  (cytosol)
   Genes: HMPREF9979_RS05330 or HMPREF9979_RS05330 or HMPREF9979_RS05335 or HMPREF9979_RS05340
   MetaNetX MNXR1539

9. 2-aceto-2-hydroxybutanoate synthase, EC 2.2.1.6
   2-Oxobutanoate + H+ + Pyruvate → (S)-2-Aceto-2-hydroxybutanoate + CO2  (cytosol)
   Genes: EQW00_RS04440 [WP_001830009.1] or alsS [WP_001830666.1]
   MetaNetX MNXR76182

10. D-Lactate Dehydrogenase, EC 1.1.1.28
   D-lactate + NAD+ ⇌ H+ + NADH + Pyruvate  (cytosol)
   Genes: (HMPREF9979_RS00860 or HMPREF9979_RS09715) or (HMPREF9979_RS00860 or HMPREF9979_RS09715)
   Rhea 16372; KEGG R00704; MetaNetX MNXR101037

11. pyruvate formate lyase, EC 2.3.1.54
   CoA + Pyruvate → Acetyl-CoA + Formate  (cytosol)
   Genes: HMPREF9979_RS05440 or HMPREF9979_RS05435
   MetaNetX MNXR4175

12. acetaldehyde dehydrogenase (acetylating), EC 1.2.1.10
   Acetaldehyde + CoA + NAD+ ⇌ Acetyl-CoA + H+ + NADH  (cytosol)
   Genes: HMPREF9979_RS10740
   MetaNetX MNXR353

13. Acetyl-CoA:carbon-dioxide ligase (ADP-forming), EC 6.4.1.2
   Acetyl-CoA + Carboxybiotin-carboxyl-carrier protein → Holocarboxylase (biotin covalent bound to Lys residue of apoC) + Malonyl-CoA  (cytosol)
   Genes: HMPREF9979_RS06085 and HMPREF9979_RS06080
   MetaNetX MNXR48676

14. phosphotransacetylase, EC 2.3.1.8
   Acetyl-CoA + phosphate ⇌ Acetyl phosphate + CoA  (cytosol)
   Genes: HMPREF9979_RS10240 or pta [WP_001832032.1]
   MetaNetX MNXR4502

15. acetate kinase, EC 2.7.2.1
   Acetate + ATP ⇌ Acetyl phosphate + ADP  (cytosol)
   Genes: EQW00_RS05755 [WP_001830869.1] or HMPREF9979_RS06140
   MetaNetX MNXR390

16. acylphosphatase (2), EC 3.6.1.7
   Acetyl phosphate + H2O → Acetate + H+ + phosphate  (cytosol)
   Genes: HMPREF9979_RS01385
   MetaNetX MNXR461

17. Pyrophosphate:acetate phosphotransferase
   Acetate + Diphosphate → Acetyl phosphate + phosphate  (cytosol)
   Genes: HMPREF9979_RS05370 or arcC [WP_001830533.1] or HMPREF9979_RS04415
   MetaNetX MNXR8294

18. pyruvate oxidase, EC 1.2.2.2
   H2O + Pyruvate + Ubiquinone-8 → Acetate + CO2 + Ubiquinol-8  (cytosol)
   Genes: HMPREF9979_RS00770 or HMPREF9979_RS00770
   MetaNetX MNXR55841

19. pyruvate decarboxylase, EC 4.1.1.1
   H+ + Pyruvate → Acetaldehyde + CO2  (cytosol)
   Genes: (HMPREF9979_RS06365 or EQW00_RS01655 [WP_002456741.1]) or (EQW00_RS01655 [WP_002456741.1] or HMPREF9979_RS06365)
   MetaNetX MNXR4550

20. pyruvate oxidase, EC 1.2.3.3
   H+ + O2 + phosphate + Pyruvate → Acetyl phosphate + CO2 + Hydrogen peroxide  (cytosol)
   Genes: EQW00_RS02175 [WP_001832342.1]
   MetaNetX MNXR4372

21. Hydroxyacylglutathione Hydrolase, EC 3.1.2.6
   H2O + (R)-S-lactoylglutathionate(1-) → Reduced glutathione + H+ + D-lactate  (cytosol)
   Genes: HMPREF9979_RS08860 or EQW00_RS06525 [WP_001831016.1]
   Rhea 25248; KEGG R01736; MetaNetX MNXR100353

22. D-Lactate dehydrogenase irreversible, EC 1.1.2.4, 1.1.2.5
   2 Ferricytochrome c + D-lactate → 2 Ferrocytochrome C + 2 H+ + Pyruvate  (cytosol)
   Genes: HMPREF9979_RS00860 or HMPREF9979_RS09715
   MetaNetX MNXR68632

23. D-lactate dehydrogenase, EC 1.1.2.4
   D-lactate + Ubiquinone-8 → Pyruvate + Ubiquinol-8  (cytosol)
   Genes: HMPREF9979_RS00860 or HMPREF9979_RS09715
   MetaNetX MNXR69308

24. Lactaldehyde Dehydrogenase, EC 1.2.1.22
   H2O + (S)-lactaldehyde + NAD+ → 2 H+ + L-lactate + NADH  (cytosol)
   Genes: HMPREF9979_RS09725 or HMPREF9979_RS09745
   Rhea 14280; KEGG R01446; MetaNetX MNXR101018

25. S lactate acetaldehyde lyase formate forming
   L-lactate → Acetaldehyde + Formate  (cytosol)
   Genes: HMPREF9979_RS03145

26. L-Lactate dehydrogenase, irreversible
   2 Ferricytochrome c + L-lactate → 2 Ferrocytochrome C + 2 H+ + Pyruvate  (cytosol)
   Genes: HMPREF9979_RS06630 or EQW00_RS01975 [WP_001830650.1]

27. L-Lactate dehydrogenase (ubiquinone), EC 1.1.2.3
   L-lactate + Ubiquinone-8 → Pyruvate + Ubiquinol-8  (cytosol)
   Genes: HMPREF9979_RS06630 or EQW00_RS01975 [WP_001830650.1]
   MetaNetX MNXR55668

28. L-Lactate dehydrogenase (menaquinone), EC 1.1.2.3
   L-lactate + Menaquinone 8 → Menaquinol 8 + Pyruvate  (cytosol)
   Genes: EQW00_RS01975 [WP_001830650.1] or HMPREF9979_RS06630
   MetaNetX MNXR69304

29. Malic Enzyme (NADP), EC 1.1.1.40
   L-malate + NADP+ → CO2 + NADPH + Pyruvate  (cytosol)
   Genes: HMPREF9979_RS06090
   Rhea 18256; KEGG R00216; MetaNetX MNXR101443